Glutamate metabolism in an organism or community that the file does not name
Subsystem of GCF_916862475 (apachecolab/GEM-Generation-Pipeline), a genome-scale metabolic model of an organism or community that the file does not name. It holds 7 reactions and 9 genes.
The model file names no subsystems; reactions are grouped by the subsystem or pathway that their identifiers have in BiGG, VMH, KEGG or MetaCyc, so a group may be only a fragment of its pathway.

1. UDP N acetylglucosamine diphosphorylase (UDPACGLP), EC 2.7.7.23
   N-Acetyl-D-glucosamine 1-phosphate + H+ + UTP <=> Diphosphate + UDP-N-acetyl-D-galactosamine  (cytosol)

2. Glutamine synthetase (GLNS), EC 6.3.1.2
   ATP + L-Glutamate + Ammonium => ADP + L-Glutamine + H+ + Phosphate  (cytosol)
   Genes: WP_056903958.1 or WP_228942784.1 or WP_228942859.1

3. Glutaminase (GLUN), EC 1.4.1.13, 1.4.7.1, 3.5.1.2, 3.5.1.38, 4.3.3.6, 6.3.4.2, 6.3.5.2, 6.3.5.4, 6.3.5.5
   L-Glutamine + H2O => L-Glutamate + Ammonium  (cytosol)
   Genes: WP_228942641.1

4. Glutamate Decarboxylase (GLUDC), EC 4.1.1.15
   L-Glutamate + H+ => 4-Aminobutanoate + CO2  (cytosol)
   Genes: WP_228941305.1

5. Glutamate dehydrogenase  NAD (GLUDxi), EC 1.4.1.2, 1.4.1.3, 1.4.1.4
   L-Glutamate + H2O + Nicotinamide adenine dinucleotide <=> 2-Oxoglutarate + H+ + Nicotinamide adenine dinucleotide - reduced + Ammonium  (cytosol)
   Genes: WP_228942245.1

6. Glutamate synthase  NADH2 (GLUSx), EC 1.4.1.14
   2-Oxoglutarate + L-Glutamine + H+ + Nicotinamide adenine dinucleotide - reduced => 2 L-Glutamate + Nicotinamide adenine dinucleotide  (cytosol)
   Genes: WP_228942516.1

7. Glutamate synthase (NADPH) (GLUSy), EC 1.4.1.13
   2-Oxoglutarate + L-Glutamine + H+ + Nicotinamide adenine dinucleotide phosphate - reduced => 2 L-Glutamate + Nicotinamide adenine dinucleotide phosphate  (cytosol)
   Genes: WP_056904503.1 and WP_228943041.1